A KEGG organism pathway
Organism: Blautia luti (Prokaryotes > Bacteria > Clostridia > Blautia)
The steps and any description are KEGG's general ones. This genome's genes are matched to them by orthology.
Only part of this genome's gene assignments is listed here. (part 5 of 5)

Further reactions:
* Formate <=> CO2. Formate + Coenzyme F420 <=> CO2 + Reduced coenzyme F420 (R10797, EC 1.17.98.3). Catalysed by formate dehydrogenase (coenzyme F420) beta subunit: Blut17040_18850.
* Indole <=> L-Tryptophan. L-Serine + Indole <=> L-Tryptophan + H2O (R00674, EC 4.2.1.20). Catalysed by tryptophan synthase alpha chain: trpA; tryptophan synthase beta chain: trpB.
* Pyridoxamine phosphate <=> Pyridoxamine. ATP + Pyridoxamine <=> ADP + Pyridoxamine phosphate (R02493, EC 2.7.1.35). Catalysed by pyridoxine kinase: Blut17040_11580.
* O-Phospho-L-serine <=> L-Cysteine. O-Phospho-L-serine + Hydrogen sulfide <=> L-Cysteine + Orthophosphate (R07274, EC 2.5.1.47). Catalysed by cysteine synthase: cysK.
* dTTP <=> dTMP. dTTP + H2O <=> dTMP + Diphosphate (R11323, EC 3.6.1.-). Catalysed by nucleoside triphosphate pyrophosphatase: Blut17040_08570.
* Biotin <=> Biotinyl-5'-AMP. ATP + Biotin <=> Diphosphate + Biotinyl-5'-AMP (R01074, EC 6.3.4.15). Catalysed by BirA family transcriptional regulator, biotin operon repressor / biotin---[acetyl-CoA-carboxylase] ligase: Blut17040_01000, Blut17040_02310.
* Biotinyl-5'-AMP <=> Holo-[carboxylase]. Biotinyl-5'-AMP + Apo-[carboxylase] <=> AMP + Holo-[carboxylase] (R05145, EC 6.3.4.15). Catalysed by BirA family transcriptional regulator, biotin operon repressor / biotin---[acetyl-CoA-carboxylase] ligase: Blut17040_01000, Blut17040_02310.
* Urea <=> HCO3-. Urea + 2 H2O <=> HCO3- + 2 Ammonia (R13420, EC 3.5.1.5). Catalysed by urease subunit alpha: ureB (Blut17040_29840); urease subunit beta: Blut17040_29850; urease subunit gamma: ureA (Blut17040_29860).
* HCO3- <=> CO2. HCO3- + H+ <=> CO2 + H2O (R10092, EC 4.2.1.1). Catalysed by carbonic anhydrase: Blut17040_22590.
* Maltose <=> D-Glucose. Maltose + H2O <=> 2 D-Glucose (R00028, EC 3.2.1.20). Catalysed by alpha-glucosidase: malZ, Blut17040_07150, Blut17040_08430.
* Maltose <=> D-Glucose. Amylose + n D-Glucose <=> n Maltose (R05196, EC 2.4.1.25). Catalysed by 4-alpha-glucanotransferase: malQ_1, malQ_2.
* Tetrahydrobiopterin <=> 7,8-Dihydrobiopterin. Tetrahydrobiopterin + NADP+ <=> 7,8-Dihydrobiopterin + NADPH + H+ (R11765, EC 1.5.1.3). Catalysed by dihydrofolate reductase: dfrA.
* Naringenin <=> Naringenin 7-O-beta-D-glucoside. Naringenin 7-O-beta-D-glucoside + H2O <=> Naringenin + beta-D-Glucose (R13081, EC 3.2.1.21). Catalysed by beta-glucosidase: Blut17040_07640, Blut17040_28520, Blut17040_29700.
* N-Acetylneuraminate <=> N-Acetyl-D-mannosamine. N-Acetylneuraminate <=> N-Acetyl-D-mannosamine + Pyruvate (R01811, EC 4.1.3.3). Catalysed by N-acetylneuraminate lyase: nanA (Blut17040_00650), Blut17040_00720.
* (S)-4-Hydroxymandelonitrile <=> Dhurrin. Dhurrin + H2O <=> (S)-4-Hydroxymandelonitrile + beta-D-Glucose (R10035, EC 3.2.1.21). Catalysed by beta-glucosidase: Blut17040_07640, Blut17040_28520, Blut17040_29700.
* Molybdoenzyme molybdenum cofactor <=> Cytidylyl molybdenum cofactor. Molybdoenzyme molybdenum cofactor + CTP <=> Cytidylyl molybdenum cofactor + Diphosphate (R11582, EC 2.7.7.76). Catalysed by molybdenum cofactor cytidylyltransferase: mocA (Blut17040_19620).
* 5-Oxoproline <=> L-Glutamate. ATP + 5-Oxoproline + 2 H2O <=> ADP + Orthophosphate + L-Glutamate (R00251, EC 3.5.2.9). Catalysed by 5-oxoprolinase (ATP-hydrolysing) subunit A: Blut17040_09710.
* Propanoate <=> Propanoyl phosphate. ATP + Propanoate <=> ADP + Propanoyl phosphate (R01353, EC 2.7.2.1). Catalysed by acetate kinase: ackA.
* D-Tagatose 6-phosphate <=> D-Tagatose 1,6-bisphosphate. D-Tagatose 6-phosphate + ATP <=> D-Tagatose 1,6-bisphosphate + ADP (R03236, EC 2.7.1.11). Catalysed by 6-phosphofructokinase 1: pfkA; ATP-dependent phosphofructokinase / diphosphate-dependent phosphofructokinase: Blut17040_03000, Blut17040_06140, Blut17040_20340.
* D-Tagatose 1,6-bisphosphate <=> D-Glyceraldehyde 3-phosphate. D-Tagatose 1,6-bisphosphate <=> Glycerone phosphate + D-Glyceraldehyde 3-phosphate (R01069, EC 4.1.2.40). Catalysed by tagatose 1,6-diphosphate aldolase GatY/KbaY: Blut17040_26710.
* D-Tagatose 6-phosphate <=> D-Tagatose 1,6-bisphosphate. CTP + D-Tagatose 6-phosphate <=> CDP + D-Tagatose 1,6-bisphosphate (R03237, EC 2.7.1.11). Catalysed by 6-phosphofructokinase 1: pfkA.
* D-Tagatose 6-phosphate <=> D-Tagatose 1,6-bisphosphate. UTP + D-Tagatose 6-phosphate <=> UDP + D-Tagatose 1,6-bisphosphate (R03238, EC 2.7.1.11). Catalysed by 6-phosphofructokinase 1: pfkA.
* D-Tagatose 6-phosphate <=> D-Tagatose 1,6-bisphosphate. ITP + D-Tagatose 6-phosphate <=> IDP + D-Tagatose 1,6-bisphosphate (R03239, EC 2.7.1.11). Catalysed by 6-phosphofructokinase 1: pfkA.
* myo-Inositol 4-phosphate <=> myo-Inositol. myo-Inositol 4-phosphate + H2O <=> myo-Inositol + Orthophosphate (R01186, EC 3.1.3.25). Catalysed by myo-inositol-1(or 4)-monophosphatase: Blut17040_22700.
* Glycerone <=> Glycerone phosphate. Phosphoenolpyruvate + Glycerone <=> Pyruvate + Glycerone phosphate (R01012, EC 2.7.1.121). Catalysed by phosphoenolpyruvate---glycerone phosphotransferase subunit DhaK: Blut17040_26950; phosphoenolpyruvate---glycerone phosphotransferase subunit DhaL: Blut17040_26960.
* 4-Aminobutyraldehyde <=> 4-Aminobutanoate. 4-Aminobutyraldehyde + NADP+ + H2O <=> 4-Aminobutanoate + NADPH + H+ (R01986, EC 1.2.1.3). Catalysed by aldehyde dehydrogenase (NAD+): Blut17040_20270.
* 4-Aminobutyraldehyde <=> 4-Aminobutanoate. 4-Aminobutyraldehyde + NAD+ + H2O <=> 4-Aminobutanoate + NADH + H+ (R02549, EC 1.2.1.3). Catalysed by aldehyde dehydrogenase (NAD+): Blut17040_20270.
* Agmatine <=> N1-[(S)-3-amino-3-carboxypropyl]agmatine. N1-[(S)-3-amino-3-carboxypropyl]agmatine + NADP+ + H2O <=> Agmatine + L-Aspartate 4-semialdehyde + NADPH + H+ (R13291, EC 1.5.1.55). Catalysed by carboxyaminopropylagmatine dehydrogenase: Blut17040_10360.
* N1-[(S)-3-amino-3-carboxypropyl]agmatine <=> N1-(3-Aminopropyl)agmatine. N1-[(S)-3-amino-3-carboxypropyl]agmatine <=> N1-(3-Aminopropyl)agmatine + CO2 (R13284, EC 4.1.1.127). Catalysed by carboxyaminopropylagmatine decarboxylase: nspC (Blut17040_10370).
* 3'-Phosphoadenylyl sulfate <=> Adenylyl sulfate. 3'-Phosphoadenylyl sulfate + H2O <=> Adenylyl sulfate + Orthophosphate (R00508, EC 3.1.3.7). Catalysed by bifunctional oligoribonuclease and PAP phosphatase NrnA: Blut17040_09380.
* D-Galactose <=> D-Tagatose (R13545, EC 5.3.1.4). Catalysed by L-arabinose isomerase: araA.
* UDP-L-arabinose <=> UDP-L-arabinofuranose (R09009, EC 5.4.99.9). Catalysed by UDP-galactopyranose mutase: glf.
* Arabinan <=> L-Arabinose. Arabinan + H2O <=> Arabinan + L-Arabinose (R01762, EC 3.2.1.55). Catalysed by alpha-L-arabinofuranosidase: abfA (Blut17040_27330).
* Lactose <=> alpha-D-Glucose + D-Galactose. Lactose + H2O <=> alpha-D-Glucose + D-Galactose (R01678, EC 3.2.1.23). Catalysed by beta-galactosidase: Blut17040_22490.
* Raffinose <=> Sucrose. Raffinose + H2O <=> D-Galactose + Sucrose (R01103, EC 3.2.1.22). Catalysed by alpha-galactosidase: Blut17040_02130, Blut17040_02530, Blut17040_27290.
* Raffinose <=> Melibiose. Raffinose + H2O <=> Melibiose + D-Fructose (R02410, EC 3.2.1.26). Catalysed by beta-fructofuranosidase: sacA, Blut17040_30800, Blut17040_32860.
* Melibiose <=> D-Glucose. Melibiose + H2O <=> D-Galactose + D-Glucose (R01101, EC 3.2.1.22). Catalysed by alpha-galactosidase: Blut17040_02130, Blut17040_02530, Blut17040_27290.
* Stachyose <=> D-Gal alpha 1->6D-Gal alpha 1->6D-Glucose. Stachyose + H2O <=> D-Gal alpha 1->6D-Gal alpha 1->6D-Glucose + D-Fructose (R03635, EC 3.2.1.26). Catalysed by beta-fructofuranosidase: sacA, Blut17040_30800, Blut17040_32860.
* D-Gal alpha 1->6D-Gal alpha 1->6D-Glucose <=> D-Galactose. D-Gal alpha 1->6D-Gal alpha 1->6D-Glucose + H2O <=> D-Galactose + Melibiose (R05549, EC 3.2.1.22). Catalysed by alpha-galactosidase: Blut17040_02130, Blut17040_02530, Blut17040_27290.
* Raffinose <=> Stachyose. Stachyose + H2O <=> Raffinose + D-Galactose (R03634, EC 3.2.1.22). Catalysed by alpha-galactosidase: Blut17040_02130, Blut17040_02530, Blut17040_27290.
* sn-Glycerol 3-phosphate <=> Glycerone phosphate. sn-Glycerol 3-phosphate + NAD+ <=> Glycerone phosphate + NADH + H+ (R00842, EC 1.1.1.94). Catalysed by glycerol-3-phosphate dehydrogenase (NAD(P)+): Blut17040_19300.
* sn-Glycerol 3-phosphate <=> Glycerone phosphate. sn-Glycerol 3-phosphate + NADP+ <=> Glycerone phosphate + NADPH + H+ (R00844, EC 1.1.1.94). Catalysed by glycerol-3-phosphate dehydrogenase (NAD(P)+): Blut17040_19300.
* sn-Glycerol 3-phosphate <=> Glycerol. ATP + Glycerol <=> ADP + sn-Glycerol 3-phosphate (R00847, EC 2.7.1.30). Catalysed by glycerol kinase: glpK (Blut17040_18710).
* sn-Glycerol 3-phosphate <=> 1-Acyl-sn-glycerol 3-phosphate. Acyl phosphate + sn-Glycerol 3-phosphate <=> 1-Acyl-sn-glycerol 3-phosphate + Orthophosphate (R12241, EC 2.3.1.275). Catalysed by acyl phosphate:glycerol-3-phosphate acyltransferase: plsY (Blut17040_19310).
* 1,2-Diacyl-sn-glycerol <=> Phosphatidate. ATP + 1,2-Diacyl-sn-glycerol <=> ADP + Phosphatidate (R02240, EC 2.7.1.107). Catalysed by diacylglycerol kinase (ATP): Blut17040_24910.
* N-Acetyl-D-glucosamine 6-phosphate <=> D-Glucosamine 6-phosphate. N-Acetyl-D-glucosamine 6-phosphate + H2O <=> D-Glucosamine 6-phosphate + Acetate (R02059, EC 3.5.1.25). Catalysed by N-acetylglucosamine-6-phosphate deacetylase: nagA_1 (Blut17040_00600), nagA_2 (Blut17040_01910).
* N-Acetyl-D-glucosamine 6-phosphate <=> N-Acetyl-D-mannosamine 6-phosphate (R02087, EC 5.1.3.9). Catalysed by N-acylglucosamine-6-phosphate 2-epimerase: Blut17040_00520, Blut17040_00610.
* Taurocholate <=> Cholic acid. Taurocholate + H2O <=> Cholic acid + Taurine (R02797, EC 3.5.1.24). Catalysed by choloylglycine hydrolase: bsh_1 (Blut17040_02510), bsh_2 (Blut17040_34050).
* Glycocholate <=> Cholic acid. Glycocholate + H2O <=> Cholic acid + Glycine (R05835, EC 3.5.1.24). Catalysed by choloylglycine hydrolase: bsh_1, bsh_2.
* Lactosylceramide <=> Globotriaosylceramide. H2O + Globotriaosylceramide <=> D-Galactose + Lactosylceramide (R05961, EC 3.2.1.22). Catalysed by alpha-galactosidase: Blut17040_02130, Blut17040_02530, Blut17040_27290.
* Globotriaosylceramide <=> Globoside. H2O + Globoside <=> N-Acetyl-D-galactosamine + Globotriaosylceramide (R05963, EC 3.2.1.52). Catalysed by hexosaminidase: Blut17040_01920, Blut17040_17190.
* GM3 <=> GM2. GM2 + H2O <=> GM3 + N-Acetyl-D-galactosamine (R06004, EC 3.2.1.52). Catalysed by hexosaminidase: Blut17040_01920, Blut17040_17190.
* CDP-diacylglycerol <=> Phosphatidylglycerophosphate. CDP-diacylglycerol + sn-Glycerol 3-phosphate <=> CMP + Phosphatidylglycerophosphate (R01801, EC 2.7.8.5). Catalysed by CDP-diacylglycerol---glycerol-3-phosphate 3-phosphatidyltransferase: pgsA (Blut17040_12700).
* Phosphatidylglycerophosphate <=> Phosphatidylglycerol. Phosphatidylglycerophosphate + H2O <=> Phosphatidylglycerol + Orthophosphate (R02029, EC 3.1.3.27). Catalysed by phosphatidylglycerophosphatase: Blut17040_20690.
* CDP-diacylglycerol + Phosphatidylglycerol <=> Cardiolipin. Phosphatidylglycerol + CDP-diacylglycerol <=> Cardiolipin + CMP (R02030, EC 2.7.8.41). Catalysed by cardiolipin synthase (CMP-forming): Blut17040_33980.
* Cardiolipin <=> Phosphatidylglycerol. 2 Phosphatidylglycerol <=> Cardiolipin + Glycerol (R07390, EC 2.7.8.-). Catalysed by cardiolipin synthase A/B: cls_1 (Blut17040_12820), cls_2 (Blut17040_28960), cls_3 (Blut17040_34030).
* D-Glucose 6-phosphate <=> D-Glucose. ATP + D-Glucose <=> ADP + D-Glucose 6-phosphate (R00299, EC 2.7.1.2). Catalysed by glucokinase: Blut17040_05860, Blut17040_08350.
* D-Glucose 6-phosphate <=> D-Fructose 6-phosphate (R00771, EC 5.3.1.9). Catalysed by glucose-6-phosphate isomerase: Blut17040_31070.
* Lactosylceramide <=> Glucosylceramide. Lactosylceramide + H2O <=> Glucosylceramide + D-Galactose (R03355, EC 3.2.1.23). Catalysed by beta-galactosidase: Blut17040_22490.
* Lactosylceramide sulfate <=> Gangliotriaosylceramide-II3 sulfate. Gangliotriaosylceramide-II3 sulfate + H2O <=> Lactosylceramide sulfate + N-Acetyl-D-galactosamine (R12963, EC 3.2.1.52). Catalysed by hexosaminidase: Blut17040_01920, Blut17040_17190.
* Cys-Gly <=> Glycine + L-Cysteine. Cys-Gly + H2O <=> L-Cysteine + Glycine (R00899, EC 3.4.13.-). Catalysed by dipeptidase D: Blut17040_13500.
* R-S-Cysteinylglycine <=> S-Substituted L-cysteine. R-S-Cysteinylglycine + H2O <=> S-Substituted L-cysteine + Glycine (R04951, EC 3.4.13.-). Catalysed by dipeptidase D: Blut17040_13500.
* L-Fucose <=> L-Fuculose (R03163, EC 5.3.1.25, 5.3.1.3). Catalysed by L-fucose/D-arabinose isomerase: fucI (Blut17040_26750).
* L-Fuculose 1-phosphate <=> Glycerone phosphate. L-Fuculose 1-phosphate <=> Glycerone phosphate + (S)-Lactaldehyde (R02262, EC 4.1.2.17). Catalysed by L-fuculose-phosphate aldolase: Blut17040_26910.
* Nitroalkane <=> Nitrite. Ethylnitronate + Oxygen + Reduced FMN <=> Acetaldehyde + Nitrite + FMN + H2O (R00025, EC 1.13.12.16). Catalysed by nitronate monooxygenase: Blut17040_24250.
* (R,R)-Tartaric acid <=> Oxaloacetate. (R,R)-Tartaric acid <=> Oxaloacetate + H2O (R00339, EC 4.2.1.32). Catalysed by L(+)-tartrate dehydratase alpha subunit: ttdA (Blut17040_24580); L(+)-tartrate dehydratase beta subunit: ttdB (Blut17040_24570).
* L-Asparagine <=> L-Aspartate. ATP + L-Aspartate + Ammonia <=> AMP + Diphosphate + L-Asparagine (R00483, EC 6.3.1.1). Catalysed by aspartate--ammonia ligase: asnA (Blut17040_27900).
* L-Asparagine <=> L-Aspartate. ATP + L-Aspartate + L-Glutamine + H2O <=> AMP + Diphosphate + L-Asparagine + L-Glutamate (R00578, EC 6.3.5.4). Catalysed by asparagine synthase (glutamine-hydrolysing): asnB_1 (Blut17040_11750), asnB_2 (Blut17040_17340).
* ITP <=> IMP. ITP + H2O <=> IMP + Diphosphate (R00720, EC 3.6.1.66). Catalysed by XTP/dITP diphosphohydrolase: Blut17040_03720.
* Ethanol <=> Acetaldehyde. Ethanol + NADP+ <=> Acetaldehyde + NADPH + H+ (R00746, EC 1.1.1.2). Catalysed by alcohol dehydrogenase (NADP+): Blut17040_26670.
* D-Sorbitol <=> D-Fructose. D-Sorbitol + NAD+ <=> D-Fructose + NADH + H+ (R00875, EC 1.1.1.14). Catalysed by L-iditol 2-dehydrogenase: Blut17040_26680, Blut17040_26890, Blut17040_29410.
* D-Ribose <=> D-Ribose 5-phosphate. ATP + D-Ribose <=> ADP + D-Ribose 5-phosphate (R01051, EC 2.7.1.15). Catalysed by ribokinase: Blut17040_09720, rbsK (Blut17040_15140).
* ADP-ribose <=> D-Ribose 5-phosphate. ADP-ribose + H2O <=> AMP + D-Ribose 5-phosphate (R01054, EC 3.6.1.13, 3.6.1.-). Catalysed by ADP-ribose diphosphatase: Blut17040_28530.
* O-Acetyl-L-homoserine <=> L-Homocysteine. O-Acetyl-L-homoserine + Hydrogen sulfide <=> L-Homocysteine + Acetate (R01287, EC 2.5.1.49). Catalysed by O-acetylhomoserine (thiol)-lyase: Blut17040_09830, Blut17040_28020.
* 1,4-beta-D-Xylan <=> D-Xylose. D-Xylose + 1,4-beta-D-Xylan <=> 1,4-beta-D-Xylan + H2O (R01433, EC 3.2.1.37). Catalysed by xylan 1,4-beta-xylosidase: Blut17040_01620, Blut17040_06910, Blut17040_07660.
* Cob(I)alamin <=> Cobamide coenzyme. ATP + Cob(I)alamin <=> Triphosphate + Cobamide coenzyme (R01492, EC 2.5.1.17). Catalysed by cob(I)alamin adenosyltransferase: Blut17040_28920.
* (R)-S-Lactoylglutathione <=> (R)-Lactate. (R)-S-Lactoylglutathione + H2O <=> Glutathione + (R)-Lactate (R01736, EC 3.1.2.6). Catalysed by hydroxyacylglutathione hydrolase: Blut17040_21440.
* O-Acetyl-L-homoserine <=> L-Homoserine. Acetyl-CoA + L-Homoserine <=> CoA + O-Acetyl-L-homoserine (R01776, EC 2.3.1.31). Catalysed by homoserine O-succinyltransferase/O-acetyltransferase: metA.
* O-Acetyl-L-homoserine <=> L-Homocysteine. O-Acetyl-L-homoserine + Thiosulfate + Thioredoxin + H+ <=> L-Homocysteine + Sulfite + Thioredoxin disulfide + Acetate (R02026). Catalysed by O-acetylhomoserine (thiol)-lyase: Blut17040_09830, Blut17040_28020.
* Imidazole-4-acetaldehyde <=> Imidazole-4-acetate. Imidazole-4-acetaldehyde + NAD+ + H2O <=> Imidazole-4-acetate + NADH + H+ (R04065, EC 1.2.1.3). Catalysed by aldehyde dehydrogenase (NAD+): Blut17040_20270.
* (S)-Lactaldehyde <=> Methylglyoxal. (S)-Lactaldehyde + NADP+ <=> Methylglyoxal + NADPH + H+ (R02260, EC 1.1.1.283). Catalysed by methylglyoxal/glyoxal reductase: pgoN (Blut17040_19290).
* Nicotinamide-beta-riboside <=> Nicotinamide. Nicotinamide-beta-riboside + Orthophosphate <=> Nicotinamide + alpha-D-Ribose 1-phosphate (R02294, EC 2.4.2.1). Catalysed by purine-nucleoside phosphorylase: deoD.
* Nicotinamide D-ribonucleotide <=> NAD+. NAD+ + H2O <=> AMP + Nicotinamide D-ribonucleotide (R00103, EC 3.6.1.22). Catalysed by NAD+ diphosphatase: nudC.
* Nicotinamide D-ribonucleotide <=> NAD+. ATP + Nicotinamide D-ribonucleotide <=> Diphosphate + NAD+ (R00137, EC 2.7.7.18). Catalysed by nicotinate-nucleotide adenylyltransferase: nadD.
* L-Rhamnulose <=> L-Rhamnulose 1-phosphate. ATP + L-Rhamnulose <=> ADP + L-Rhamnulose 1-phosphate (R03014, EC 2.7.1.5). Catalysed by rhamnulokinase: rhaB.
* L-Rhamnulose 1-phosphate <=> Glycerone phosphate. L-Rhamnulose 1-phosphate <=> Glycerone phosphate + (S)-Lactaldehyde (R02263, EC 4.1.2.19). Catalysed by rhamnulose-1-phosphate aldolase: rhaD.
* Deoxyuridine <=> Uracil. Deoxyuridine + Orthophosphate <=> Uracil + 2-Deoxy-D-ribose 1-phosphate (R02484, EC 2.4.2.1). Catalysed by purine-nucleoside phosphorylase: deoD.
* beta-D-Fructose 6-phosphate <=> alpha-D-Glucose 6-phosphate. alpha-D-Glucose 6-phosphate <=> beta-D-Fructose 6-phosphate (R02740, EC 5.3.1.9). Catalysed by glucose-6-phosphate isomerase: Blut17040_31070.
* 2-Deoxy-D-ribose 1-phosphate <=> 2-Deoxy-D-ribose 5-phosphate (R02749, EC 5.4.2.7). Catalysed by phosphopentomutase: deoB.
* 2-Deoxy-D-ribose 5-phosphate <=> Deoxyribose. 2-Deoxy-D-ribose 5-phosphate + ADP <=> Deoxyribose + ATP (R02750, EC 2.7.1.15). Catalysed by ribokinase: Blut17040_09720, rbsK.
* 3-Oxoacyl-[acyl-carrier protein] <=> (3R)-3-Hydroxyacyl-[acyl-carrier protein]. (3R)-3-Hydroxyacyl-[acyl-carrier protein] + NADP+ <=> 3-Oxoacyl-[acyl-carrier protein] + NADPH + H+ (R02767, EC 1.1.1.100). Catalysed by 3-oxoacyl-[acyl-carrier protein] reductase: fabG_1, fabG_2, fabG_3.
* (3R)-3-Hydroxyacyl-[acyl-carrier protein] <=> trans-2,3-Dehydroacyl-[acyl-carrier protein]. (3R)-3-Hydroxyacyl-[acyl-carrier protein] <=> trans-2,3-Dehydroacyl-[acyl-carrier protein] + H2O (R10208, EC 4.2.1.59). Catalysed by 3-hydroxyacyl-[acyl-carrier-protein] dehydratase: fabZ.
* UDP-N-acetylmuramoyl-L-alanine <=> UDP-N-acetylmuramoyl-L-alanyl-D-glutamate. ATP + UDP-N-acetylmuramoyl-L-alanine + D-Glutamate <=> ADP + Orthophosphate + UDP-N-acetylmuramoyl-L-alanyl-D-glutamate (R02783, EC 6.3.2.9). Catalysed by UDP-N-acetylmuramoylalanine--D-glutamate ligase: murD (Blut17040_27650).
* UDP-N-acetylmuramoyl-L-alanyl-gamma-D-glutamyl-L-lysine <=> UDPMurNAc(oyl-L-Ala-D-gamma-Glu-L-Lys-D-Ala-D-Ala). ATP + UDP-N-acetylmuramoyl-L-alanyl-gamma-D-glutamyl-L-lysine + D-Alanyl-D-alanine <=> ADP + Orthophosphate + UDPMurNAc(oyl-L-Ala-D-gamma-Glu-L-Lys-D-Ala-D-Ala) (R04573, EC 6.3.2.10). Catalysed by UDP-N-acetylmuramoyl-tripeptide--D-alanyl-D-alanine ligase: Blut17040_29510.
* UDPMurNAc(oyl-L-Ala-D-gamma-Glu-L-Lys-D-Ala-D-Ala) <=> MurAc(oyl-L-Ala-D-gamma-Glu-L-Lys-D-Ala-D-Ala)-diphospho-undecaprenol. UDPMurNAc(oyl-L-Ala-D-gamma-Glu-L-Lys-D-Ala-D-Ala) + di-trans,poly-cis-Undecaprenyl phosphate <=> UMP + MurAc(oyl-L-Ala-D-gamma-Glu-L-Lys-D-Ala-D-Ala)-diphospho-undecaprenol (R05629, EC 2.7.8.13). Catalysed by phospho-N-acetylmuramoyl-pentapeptide-transferase: mraY.
* MurAc(oyl-L-Ala-D-gamma-Glu-L-Lys-D-Ala-D-Ala)-diphospho-undecaprenol <=> Undecaprenyl-diphospho-N-acetylmuramoyl-(N-acetylglucosamine)-L-alanyl-gamma-D-glutamyl-L-lysyl-D-alanyl-D-alanine. MurAc(oyl-L-Ala-D-gamma-Glu-L-Lys-D-Ala-D-Ala)-diphospho-undecaprenol + UDP-N-acetyl-alpha-D-glucosamine <=> Undecaprenyl-diphospho-N-acetylmuramoyl-(N-acetylglucosamine)-L-alanyl-gamma-D-glutamyl-L-lysyl-D-alanyl-D-alanine + UDP (R05662, EC 2.4.1.227). Catalysed by UDP-N-acetylglucosamine--N-acetylmuramyl-(pentapeptide) pyrophosphoryl-undecaprenol N-acetylglucosamine transferase: Blut17040_02740.
* Undecaprenyl-diphospho-N-acetylmuramoyl-(N-acetylglucosamine)-L-alanyl-gamma-D-glutamyl-L-lysyl-D-alanyl-D-alanine <=> Undecaprenyl-diphospho-N-acetylmuramoyl-(N-acetylglucosamine)-L-alanyl-D-isoglutaminyl-L-lysyl-D-alanyl-D-alanine. ATP + Undecaprenyl-diphospho-N-acetylmuramoyl-(N-acetylglucosamine)-L-alanyl-gamma-D-glutamyl-L-lysyl-D-alanyl-D-alanine + Ammonia <=> ADP + Orthophosphate + Undecaprenyl-diphospho-N-acetylmuramoyl-(N-acetylglucosamine)-L-alanyl-D-isoglutaminyl-L-lysyl-D-alanyl-D-alanine (R05030, EC 6.3.5.13). Catalysed by lipid II isoglutaminyl synthase (glutamine-hydrolysing): Blut17040_25260; lipid II isoglutaminyl synthase (glutamine-hydrolysing): Blut17040_25270.
* XTP <=> Xanthosine 5'-phosphate. XTP + H2O <=> Xanthosine 5'-phosphate + Diphosphate (R02720, EC 3.6.1.66). Catalysed by XTP/dITP diphosphohydrolase: Blut17040_03720.
* Pantetheine <=> Pantetheine 4'-phosphate. ATP + Pantetheine <=> ADP + Pantetheine 4'-phosphate (R02971, EC 2.7.1.33). Catalysed by type III pantothenate kinase: Blut17040_11430.
* 3-Mercaptolactate <=> Mercaptopyruvate. 3-Mercaptolactate + NAD+ <=> Mercaptopyruvate + NADH + H+ (R03104, EC 1.1.1.27). Catalysed by L-lactate dehydrogenase: Blut17040_18900, Blut17040_18950.
* UDP-N-acetylmuramoyl-L-alanine <=> UDP-N-acetylmuramate. ATP + UDP-N-acetylmuramate + L-Alanine <=> ADP + Orthophosphate + UDP-N-acetylmuramoyl-L-alanine (R03193, EC 6.3.2.8). Catalysed by UDP-N-acetylmuramate--alanine ligase: murC (Blut17040_02900).
* 4-Trimethylammoniobutanal <=> 4-Trimethylammoniobutanoate. 4-Trimethylammoniobutanal + NAD+ + H2O <=> 4-Trimethylammoniobutanoate + NADH + H+ (R03283, EC 1.2.1.3). Catalysed by aldehyde dehydrogenase (NAD+): Blut17040_20270.
* 2-Carboxy-2,5-dihydro-5-oxofuran-2-acetate <=> 2-Oxo-2,3-dihydrofuran-5-acetate. 2-Carboxy-2,5-dihydro-5-oxofuran-2-acetate <=> 2-Oxo-2,3-dihydrofuran-5-acetate + CO2 (R03470, EC 4.1.1.44). Catalysed by 4-carboxymuconolactone decarboxylase: Blut17040_04580, Blut17040_07980.
* Carbamate <=> Carbamoyl phosphate. ATP + Carbamate <=> ADP + Carbamoyl phosphate (R01395, EC 2.7.2.2, 6.3.5.5). Catalysed by carbamate kinase: arcC_1, arcC_2; carbamoyl-phosphate synthase large subunit: carB; carbamoyl-phosphate synthase small subunit: carA.
* D-Allose 6-phosphate <=> D-Allulose 6-phosphate (R09030, EC 5.3.1.6). Catalysed by ribose 5-phosphate isomerase B: rpiB.
* Hydrogen selenide <=> Selenophosphoric acid. ATP + Hydrogen selenide + H2O <=> AMP + Selenophosphoric acid + Orthophosphate (R03595, EC 2.7.9.3). Catalysed by selenide, water dikinase: selD (Blut17040_10050).
* Glutaminyl-tRNA <=> L-Glutamine. ATP + L-Glutamine + tRNA(Gln) <=> AMP + Diphosphate + Glutaminyl-tRNA (R03652, EC 6.1.1.18). Catalysed by glutaminyl-tRNA synthetase: Blut17040_08550.
* Phylloquinone <=> Phylloquinol. Phylloquinone + NADH + H+ <=> Phylloquinol + NAD+ (R03816, EC 1.6.5.2). Catalysed by NAD(P)H dehydrogenase (quinone): Blut17040_04760.
* Glutaminyl-tRNA <=> L-Glutamyl-tRNA(Gln). Glutaminyl-tRNA + L-Glutamate + Orthophosphate + ADP <=> L-Glutamyl-tRNA(Gln) + L-Glutamine + ATP + H2O (R03905, EC 6.3.5.7). Catalysed by aspartyl-tRNA(Asn)/glutamyl-tRNA(Gln) amidotransferase subunit A: gatA (Blut17040_10910); aspartyl-tRNA(Asn)/glutamyl-tRNA(Gln) amidotransferase subunit B: gatB (Blut17040_10920); aspartyl-tRNA(Asn)/glutamyl-tRNA(Gln) amidotransferase subunit C: gatC (Blut17040_10900).
* Globoside <=> alpha-D-Galactosyl-(1->4)-beta-D-galactosyl-(1->4)-beta-D-glucosyl-(1<->1)-ceramide. alpha-D-Galactosyl-(1->4)-beta-D-galactosyl-(1->4)-beta-D-glucosyl-(1<->1)-ceramide + N-Acetyl-D-galactosamine <=> Globoside + H2O (R04184, EC 3.2.1.52). Catalysed by hexosaminidase: Blut17040_01920, Blut17040_17190.
* alpha-D-Galactosyl-(1->4)-beta-D-galactosyl-(1->4)-beta-D-glucosyl-(1<->1)-ceramide <=> Lactosylceramide. alpha-D-Galactosyl-(1->4)-beta-D-galactosyl-(1->4)-beta-D-glucosyl-(1<->1)-ceramide + H2O <=> D-Galactose + Lactosylceramide (R03618, EC 3.2.1.22). Catalysed by alpha-galactosidase: Blut17040_02130, Blut17040_02530, Blut17040_27290.
* N-Acetyl-D-galactosaminyl-(N-acetylneuraminyl)-D-galactosyl-D-glucosylceramide <=> GM3. N-Acetyl-D-galactosaminyl-(N-acetylneuraminyl)-D-galactosyl-D-glucosylceramide + H2O <=> GM3 + N-Acetyl-D-galactosamine (R04586, EC 3.2.1.52). Catalysed by hexosaminidase: Blut17040_01920, Blut17040_17190.
* 5-Hydroxyindoleacetaldehyde <=> 5-Hydroxyindoleacetate. 5-Hydroxyindoleacetaldehyde + NAD+ + H2O <=> 5-Hydroxyindoleacetate + H+ + NADH (R04903, EC 1.2.1.3). Catalysed by aldehyde dehydrogenase (NAD+): Blut17040_20270.
* L-Selenocystathionine <=> Selenohomocysteine. L-Selenocystathionine + H2O <=> Selenohomocysteine + Ammonia + Pyruvate (R04941, EC 4.4.1.13). Catalysed by cysteine-S-conjugate beta-lyase: Blut17040_00810.
* Selenohomocysteine <=> L-Selenomethionine. Selenohomocysteine + 5-Methyltetrahydropteroyltri-L-glutamate <=> L-Selenomethionine + Tetrahydropteroyltri-L-glutamate (R09365, EC 2.1.1.13). Catalysed by 5-methyltetrahydrofolate--homocysteine methyltransferase: Blut17040_20370.
* L-Selenomethionine <=> Selenomethionyl-tRNA(Met). ATP + L-Selenomethionine + tRNA(Met) <=> AMP + Diphosphate + Selenomethionyl-tRNA(Met) (R04773, EC 6.1.1.10). Catalysed by methionyl-tRNA synthetase: metG (Blut17040_32240).
* GA2 <=> Lactosylceramide. GA2 + H2O <=> Lactosylceramide + N-Acetyl-D-galactosamine (R03492, EC 3.2.1.52). Catalysed by hexosaminidase: Blut17040_01920, Blut17040_17190.
* trans-3-Chloroacrylic acid <=> trans-3-Chloroallyl aldehyde. trans-3-Chloroallyl aldehyde + H2O <=> trans-3-Chloroacrylic acid + 2 H+ (R05237, EC 1.2.1.3). Catalysed by aldehyde dehydrogenase (NAD+): Blut17040_20270.
* cis-3-Chloroacrylic acid <=> cis-3-Chloroallyl aldehyde. cis-3-Chloroallyl aldehyde + H2O <=> cis-3-Chloroacrylic acid + 2 H+ (R05238, EC 1.2.1.3). Catalysed by aldehyde dehydrogenase (NAD+): Blut17040_20270.
* Chloroacetic acid <=> Chloroacetaldehyde. Chloroacetaldehyde + NAD+ + H2O <=> Chloroacetic acid + NADH + H+ (R05286, EC 1.2.1.3). Catalysed by aldehyde dehydrogenase (NAD+): Blut17040_20270.
* Chloroacetic acid <=> Glycolate. Chloroacetic acid + H2O <=> Glycolate + Hydrochloric acid (R05287, EC 3.8.1.2). Catalysed by 2-haloacid dehalogenase: Blut17040_06720.
* Cobalt-precorrin 3 <=> Cobalt-precorrin 4. Cobalt-precorrin 3 + S-Adenosyl-L-methionine <=> Cobalt-precorrin 4 + S-Adenosyl-L-homocysteine (R05809, EC 2.1.1.131). Catalysed by precorrin-3B C17-methyltransferase / cobalt-factor III methyltransferase: cobJ.
* L-Allothreonine <=> Glycine. L-Allothreonine <=> Glycine + Acetaldehyde (R06171, EC 4.1.2.48). Catalysed by threonine aldolase: Blut17040_32970.
* Linamarin <=> Acetone cyanohydrin. Linamarin + H2O <=> Acetone cyanohydrin + beta-D-Glucose (R10040, EC 3.2.1.21). Catalysed by beta-glucosidase: Blut17040_07640, Blut17040_28520, Blut17040_29700.
* Propan-2-ol <=> Acetone. Propan-2-ol + NAD+ <=> Acetone + NADH + H+ (R10703, EC 1.1.1.-). Catalysed by alcohol dehydrogenase: Blut17040_22540.
* (S)-2-Aminobutanoate <=> 2-Oxobutanoate. (S)-2-Aminobutanoate + 2-Oxoglutarate <=> 2-Oxobutanoate + L-Glutamate (R10991, EC 2.6.1.42). Catalysed by branched-chain amino acid aminotransferase: Blut17040_07190.
* Isomaltose <=> D-Glucose. Isomaltose + H2O <=> alpha-D-Glucose + D-Glucose (R01718, EC 3.2.1.10). Catalysed by oligo-1,6-glucosidase: malL, Blut17040_32850.
* Acyl-[acyl-carrier protein] <=> Acyl phosphate. Acyl-[acyl-carrier protein] + Orthophosphate <=> Acyl phosphate + Acyl-carrier protein (R12240, EC 2.3.1.274). Catalysed by phosphate acyltransferase: plsX (Blut17040_12020).
* Daidzin <=> Daidzein. Daidzin + H2O <=> Daidzein + beta-D-Glucose (R13051, EC 3.2.1.21). Catalysed by beta-glucosidase: Blut17040_07640, Blut17040_28520, Blut17040_29700.
* Acyl-[acyl-carrier protein] + Malonyl-[acyl-carrier protein] <=> 3-Oxoacyl-[acyl-carrier protein] + CO2 + Acyl-carrier protein (R02768, EC 2.3.1.179). Catalysed by 3-oxoacyl-[acyl-carrier-protein] synthase II: fabF.

Other genes on the map:
* atpF_1 (Blut17040_02440): F-type H+-transporting ATPase subunit b [K02109]
* atpF_2 (Blut17040_29130): F-type H+-transporting ATPase subunit b [K02109]
* Blut17040_29140: hypothetical protein [K02110]
* atpA_1 (Blut17040_02460): F0F1 ATP synthase subunit alpha [K02111; EC 7.1.2.2, 7.2.2.1]
* atpA_2 (Blut17040_29110): F0F1 ATP synthase subunit alpha [K02111; EC 7.1.2.2, 7.2.2.1]
* atpD_1 (Blut17040_02480): F0F1 ATP synthase subunit beta [K02112; EC 7.1.2.2, 7.2.2.1]
* atpD_2 (Blut17040_29090): F0F1 ATP synthase subunit beta [K02112; EC 7.1.2.2, 7.2.2.1]
* atpH_1 (Blut17040_02450): F-type H+-transporting ATPase subunit delta [K02113]
* atpH_2 (Blut17040_29120): F-type H+-transporting ATPase subunit delta [K02113]
* Blut17040_02490: hypothetical protein [K02114]
* atpG_1 (Blut17040_02470): F-type H+-transporting ATPase subunit gamma [K02115]
* atpG_2 (Blut17040_29100): F-type H+-transporting ATPase subunit gamma [K02115]
* Blut17040_32110: V-type ATP synthase subunit A [K02117; EC 7.1.2.2, 7.2.2.1]
* Blut17040_32090: V-type ATP synthase subunit F [K02122]
* Blut17040_26720: RbsD\/FucU domain-containing protein [K02431; EC 5.1.3.29]
* Blut17040_27030: RbsD\/FucU domain-containing protein [K02431; EC 5.1.3.29]
* nagB_1 (Blut17040_00590): glucosamine-6-phosphate deaminase [K02564; EC 3.5.99.6]
* nagB_2 (Blut17040_01900): glucosamine-6-phosphate deaminase [K02564; EC 3.5.99.6]
* Blut17040_13260: penicillin-binding protein 2 [K05364]
* Blut17040_05870: PBP1A family penicillin-binding protein [K05366; EC 2.4.99.28, 3.4.16.4]
* Blut17040_01280: hypothetical protein [K07258; EC 3.4.16.4]
* Blut17040_04320: hypothetical protein [K07258; EC 3.4.16.4]
* Blut17040_12830: D-alanyl-D-alanine carboxypeptidase family protein [K07258; EC 3.4.16.4]
* Blut17040_12890: D-alanyl-D-alanine carboxypeptidase family protein [K07258; EC 3.4.16.4]
* Blut17040_15700: hypothetical protein [K07258; EC 3.4.16.4]
* Blut17040_32390: D-alanyl-D-alanine carboxypeptidase [K07258; EC 3.4.16.4]
* Blut17040_00480: hypothetical protein [K07260; EC 3.4.17.14]

Name of this pathway: Metabolic pathways - Blautia luti
KEGG pathway blui01100

Modules complete in this genome:
* Lysine biosynthesis, DAP dehydrogenase pathway, aspartate => lysine (M00526)
* Lysine biosynthesis, DAP aminotransferase pathway, aspartate => lysine (M00527)
* Valine/isoleucine biosynthesis, pyruvate => valine / 2-oxobutanoate => isoleucine (M00019)
* Serine biosynthesis, glycerate-3P => serine (M00020)
* Cysteine biosynthesis, serine => cysteine (M00021)
* Tryptophan biosynthesis, chorismate => tryptophan (M00023)
* Ornithine biosynthesis, glutamate => ornithine (M00028)
* beta-Oxidation, acyl-CoA synthesis (M00086)
* C1-unit interconversion, prokaryotes (M00140)
* Citrate cycle, first carbon oxidation, oxaloacetate => 2-oxoglutarate (M00010)
* Glycolysis, core module involving three-carbon compounds (M00002)
* Gluconeogenesis, oxaloacetate => fructose-6P (M00003)
* PRPP biosynthesis, ribose-5P => PRPP (M00005)
* Glycolysis (Embden-Meyerhof pathway), glucose => pyruvate (M00001)
* Pentose phosphate pathway, non-oxidative phase, fructose-6P => ribose-5P (M00007)
* Proline biosynthesis, glutamate => proline (M00015)
* Threonine biosynthesis, aspartate => homoserine => threonine (M00018)
* Coenzyme A biosynthesis, pantothenate => CoA (M00120)
* Cobalamin biosynthesis, cobyrinate a,c-diamide => cobalamin (M00122)
* Galactose degradation, Leloir pathway, galactose => alpha-D-glucose-1P (M00632)
* UDP-Gal biosynthesis, Gal => UDP-Gal (M00554)
* Isoleucine biosynthesis, threonine => 2-oxobutanoate => isoleucine (M00570)
* F-type ATPase, prokaryotes and chloroplasts (M00157)
* Phosphate acetyltransferase-acetate kinase pathway, acetyl-CoA => acetate (M00579)
* Leucine biosynthesis, 2-oxoisovalerate => 2-oxoisocaproate (M00432)
* Fatty acid biosynthesis, elongation (M00083)
* Pyruvate oxidation, pyruvate => acetyl-CoA (M00307)
* Phosphatidylethanolamine (PE) biosynthesis, PA => PS => PE (M00093)
* Arginine biosynthesis, ornithine => arginine (M00844)
* dTDP-L-Rha biosynthesis, Glc-1P => dTDP-L-Rha (M00793)
* Glycogen biosynthesis, glucose-1P => glycogen/starch (M00854)
* UDP-GlcNAc biosynthesis, prokaryotes, Fru-6P => UDP-GlcNAc (M00909)
* Pyridoxal phosphate biosynthesis, R5P + glyceraldehyde-3P + glutamine => pyridoxal-P (M00916)
* Thiamine salvage pathway, HMP/HET => TMP (M00899)
* UDP-MurNAc biosynthesis, Fru-6P => UDP-MurNAc (M00995)
* GDP-L-Fuc biosynthesis, GDP-Man => GDP-L-Fuc (M01016)
* UDP-Galf biosynthesis, UDP-Glc => UDP-Galf (M01004)
* GDP-L-Fuc biosynthesis, L-Fuc => GDP-L-Fuc (M01001)
* GDP-D-Rha biosynthesis, GDP-Man => GDP-D-Rha (M01018)

Related pathways:
* Glycolysis / Gluconeogenesis; Citrate cycle (TCA cycle); Pentose phosphate pathway; Pentose and glucuronate interconversions; Fructose and mannose metabolism; Galactose metabolism; Ascorbate and aldarate metabolism; Fatty acid biosynthesis; Fatty acid degradation; Secondary bile acid biosynthesis; Ubiquinone and other terpenoid-quinone biosynthesis; Oxidative phosphorylation; Arginine biosynthesis; Purine metabolism; Pyrimidine metabolism; Alanine, aspartate and glutamate metabolism; Glycine, serine and threonine metabolism; Monobactam biosynthesis; Cysteine and methionine metabolism; Valine, leucine and isoleucine degradation; Valine, leucine and isoleucine biosynthesis; Lysine biosynthesis; Arginine and proline metabolism; Carbapenem biosynthesis; Histidine metabolism; Tyrosine metabolism; Phenylalanine metabolism; Benzoate degradation; Tryptophan metabolism; Phenylalanine, tyrosine and tryptophan biosynthesis; Novobiocin biosynthesis; beta-Alanine metabolism; Taurine and hypotaurine metabolism; Selenocompound metabolism; Cyanoamino acid metabolism; D-Amino acid metabolism; Glutathione metabolism; Starch and sucrose metabolism; Other glycan degradation; Amino sugar and nucleotide sugar metabolism; Streptomycin biosynthesis; Polyketide sugar unit biosynthesis; Acarbose and validamycin biosynthesis; Lipopolysaccharide biosynthesis; O-Antigen nucleotide sugar biosynthesis; Exopolysaccharide biosynthesis; Peptidoglycan biosynthesis; Teichoic acid biosynthesis; Glycerolipid metabolism; Inositol phosphate metabolism; Glycerophospholipid metabolism; Sphingolipid metabolism; Pyruvate metabolism; Chloroalkane and chloroalkene degradation; Glyoxylate and dicarboxylate metabolism; Propanoate metabolism; Butanoate metabolism; C5-Branched dibasic acid metabolism; One carbon pool by folate; Methane metabolism; Carbon fixation by Calvin cycle; Other carbon fixation pathways; Thiamine metabolism; Riboflavin metabolism; Vitamin B6 metabolism; Nicotinate and nicotinamide metabolism; Pantothenate and CoA biosynthesis; Biotin metabolism; Folate biosynthesis; Porphyrin metabolism; Terpenoid backbone biosynthesis; Nitrogen metabolism; Sulfur metabolism; Degradation of flavonoids; Biosynthesis of various plant secondary metabolites
